One subsystem of BO (cumbof/muODE), a genome-scale metabolic model of an organism or community that the file does not name: 9 reactions and 2 genes.

1. AMP:diphosphate phospho-D-ribosyltransferase, EC 2.4.2.7
   PRPP + Adenine -> H+ + AMP + PPi  (cytosol)
   Genes: CP012938_1_3297

2. IMP:diphosphate phospho-D-ribosyltransferase, EC 2.4.2.8
   PRPP + HYXN -> H+ + PPi + IMP  (cytosol)

3. GMP:diphosphate 5-phospho-alpha-D-ribosyltransferase, EC 2.4.2.22
   PRPP + Guanine -> H+ + PPi + GMP  (cytosol)
   Genes: CP012938_1_3297

4. XMP:pyrophosphate phosphoribosyltransferase, EC 2.4.2.22
   PRPP + XAN -> H+ + PPi + XMP  (cytosol)
   Genes: CP012938_1_275

5. 1-(5'-Phosphoribosyl)-5-amino-4-imidazolecarboxamide:pyrophosphate phosphoribosyltransferase, EC 2.4.2.7
   PRPP + 5-Amino-4-imidazolecarboxyamide -> H+ + PPi + AICAR  (cytosol)
   Genes: CP012938_1_3297

6. adenine phosphoribosyltransferase, EC 2.4.2.7
   H+ + PPi + AICAR <-> PRPP + C04051  (cytosol)
   Genes: CP012938_1_3297

7. 6-thioinosine 5'-monophosphate:diphosphate phospho-D-ribosyltransferase, EC 2.4.2.8
   PRPP + Mercaptopurine <-> PPi + 6-Thioinosine 5'-monophosphate  (cytosol)

8. 6-methylthiopurine 5'-monophosphate ribonucleotide:diphosphate phospho-D-ribosyltransferase, EC 2.4.2.8
   PRPP + 6-Methylmercaptopurine -> PPi + 6-Methylthioinosine-5'-monophosphate  (cytosol)

9. 6-thioguanosine monophosphate:diphosphate phospho-D-ribosyltransferase, EC 2.4.2.8
   PRPP + Thioguanine <-> PPi + 6-Thioguanosine monophosphate  (cytosol)

Genes: CP012938_1_3297, CP012938_1_275

Subsystem: adenine salvage